Zeatin biosynthesis in Klebsiella quasipneumoniae 700603
Subsystem of AGORA2 Klebsiella quasipneumoniae 700603, a genome-scale metabolic model of Klebsiella quasipneumoniae 700603, version 2.01. It holds 3 reactions and 4 genes.
Reactions are grouped by the subsystem they have in other AGORA2 strains.

reaction | equation | compartment | EC | gene rule | PMID
2-Isopentenyl-diphosphate:ATP delta2-isopentenyltransferase | ATP + Dimethylallyl diphosphate + H+ <-> Isopentenyladenosine-5-triphosphate + Diphosphate | cytoplasm | - | WP_004206182.1 or KP700603_RS04995 | -
O-Acetyl-L-serine acetate-lyase (adding N6-substituted adenine) | O-Acetyl-L-serine + trans-Zeatin <-> Acetate + H+ + Lupinate | cytoplasm | - | WP_004203118.1 or WP_004886015.1 | -
2-Isopentenyl-diphosphate:ADP delta2-isopentenyltransferase | ADP + Dimethylallyl diphosphate + H+ <-> Isopnetenyladenosine-5-diphosphate + Diphosphate | cytoplasm | - | KP700603_RS04995 or WP_004206182.1 | -

Genes: WP_004206182.1, KP700603_RS04995, WP_004203118.1, WP_004886015.1